Transport, extracellular in an organism or community that the file does not name
Subsystem of bin_7_unicycler (gzampieri/coco_paper), a genome-scale metabolic model of an organism or community that the file does not name. It holds 20 reactions and 10 genes.
The model file names no subsystems; reactions are grouped by the subsystem or pathway that their identifiers have in BiGG, VMH, KEGG or MetaCyc, so a group may be only a fragment of its pathway.

- 4-Aminobutanoate [extracellular space] + H+ [extracellular space] <-> 4-Aminobutanoate [cytosol] + H+ [cytosol]. 4 aminobutyrate reversible transport in via proton symport, no gene assigned.
- Acetoacetate [extracellular space] + H+ [extracellular space] <-> Acetoacetate [cytosol] + H+ [cytosol]. Acetoacetate transport via proton symport, no gene assigned.
- Acetaldehyde [extracellular space] <-> Acetaldehyde [cytosol]. Acetaldehyde reversible transport, spontaneous (no gene).
- Phosphoenolpyruvate [cytosol] + N-Acetyl-D-mannosamine [extracellular space] -> N-Acetyl-D-mannosamine 6-phosphate [cytosol] + Pyruvate [cytosol]. N-acetyl-D-mannosamine transport via PTS, encoded by bin_7_unicycler__9_33 and bin_7_unicycler__9_34 and bin_7_unicycler__9_45 and bin_7_unicycler__9_46 and bin_7_unicycler__9_50.
- Benzoate [extracellular space] <-> Benzoate [cytosol]. Benzoate transport (diffusion), spontaneous (no gene).
- 1,5-Diaminopentane [cytosol] + H+ [extracellular space] + L-Lysine [extracellular space] -> H+ [cytosol] + L-Lysine [cytosol] + 1,5-Diaminopentane [extracellular space]. Lysine/Cadaverine antiporter, no gene assigned.
- CO2 [extracellular space] <-> CO2 [cytosol]. CO2 transporter via diffusion, spontaneous (no gene).
- ATP [cytosol] + H2O [cytosol] + Deoxyribose [extracellular space] -> ADP [cytosol] + H+ [cytosol] + Phosphate [cytosol] + Deoxyribose [cytosol]. Deoxyribose transport via ABC system, encoded by bin_7_unicycler__1_15 and bin_7_unicycler__2_68.
- Phosphoenolpyruvate [cytosol] + D-Fructose [extracellular space] -> D-Fructose 6-phosphate [cytosol] + Pyruvate [cytosol]. Fructose transport via PEP:Pyr PTS (f6p generating), encoded by bin_7_unicycler__9_33 and bin_7_unicycler__9_34 and bin_7_unicycler__9_45 and bin_7_unicycler__9_46 and bin_7_unicycler__9_50.
- H2O [extracellular space] <-> H2O [cytosol]. H2O transport via diffusion, spontaneous (no gene).
- H+ [extracellular space] + Potassium [extracellular space] -> H+ [cytosol] + Potassium [cytosol]. Potassium reversible transport  via proton symport, encoded by bin_7_unicycler__1_73.
- Nicotinate [extracellular space] -> Nicotinate [cytosol]. Nicotinic acid transport, no gene assigned.
- Nicotinamide [extracellular space] -> Nicotinamide [cytosol]. Nicotinamide acid uptake, no gene assigned.
- Ammonium [extracellular space] <-> Ammonium [cytosol]. Ammonia reversible transport, spontaneous (no gene).
- O2 [extracellular space] <-> O2 [cytosol]. O2 transport  diffusion, spontaneous (no gene).
- H+ [extracellular space] + (R)-Pantothenate [extracellular space] <-> H+ [cytosol] + (R)-Pantothenate [cytosol]. Pantothenate reversible transport via proton symport, no gene assigned.
- H+ [extracellular space] + L-Proline [extracellular space] <-> H+ [cytosol] + L-Proline [cytosol]. L proline reversible transport via proton symport, encoded by bin_7_unicycler__2_165.
- Sodium [extracellular space] + L-Proline [extracellular space] -> Sodium [cytosol] + L-Proline [cytosol]. Na+/Proline-L symporter, encoded by bin_7_unicycler__2_165.
- Spermidine [cytosol] + H+ [extracellular space] -> H+ [cytosol] + Spermidine [extracellular space]. Spermidine transport out via proton antiport, no gene assigned.
- Uracil [extracellular space] <-> Uracil [cytosol]. Uracil transport via facilated diffusion, encoded by bin_7_unicycler__3_170.